oleate biosynthesis IV (anaerobic) in an organism or community that the file does not name
Subsystem of Generated from BioCyc Pathway/Genome Database (eriwitt/SBMLComp), a genome-scale metabolic model of an organism or community that the file does not name. It holds 6 reactions and 3 genes.
The model file names no subsystems; reactions are grouped by the subsystem or pathway that their identifiers have in BiGG, VMH, KEGG or MetaCyc, so a group may be only a fragment of its pathway.

- a (7Z)-hexadec-7-enoyl-[acp] + a malonyl-[acp] + H+ -> a (9Z)-3-oxo-octadec-9-enoyl-[acp] + a holo-[acyl-carrier protein] + CO2 in the CCO-CYTOSOL. RXN-16625 (EC 2.3.1.41, 2.3.1.179), encoded by (SFUM_RS00605) or (SFUM_RS04845).
- a (3Z)-dodec-3-enoyl-[acp] + a malonyl-[acp] + H+ <-> a (5Z)-3-oxo-tetradec-5-enoyl-[acp] + a holo-[acyl-carrier protein] + CO2 in the CCO-CYTOSOL. RXN-16615 (EC 2.3.1.41, 2.3.1.179), encoded by (SFUM_RS00605) or (SFUM_RS04845).
- a (5Z)-tetradec-5-enoyl-[acp] + a malonyl-[acp] + H+ <-> a (7Z)-3-oxo-hexadec-7-enoyl-[acp] + a holo-[acyl-carrier protein] + CO2 in the CCO-CYTOSOL. RXN-16621 (EC 2.3.1.41, 2.3.1.179), encoded by (SFUM_RS00605) or (SFUM_RS04845).
- a (7Z)-3-oxo-hexadec-7-enoyl-[acp] + NADPH + H+ -> a (3R,7Z)-3-hydroxy-hexadec-7-enoyl-[acp] + NADP+ in the CCO-CYTOSOL. RXN-16622 (EC 1.1.1.100), encoded by SFUM_RS07145.
- a (3R,5Z)-3-hydroxy-tetradec-5-enoyl-[acp] + NADP+ <-> a (5Z)-3-oxo-tetradec-5-enoyl-[acp] + NADPH + H+ in the CCO-CYTOSOL. RXN-16616 (EC 1.1.1.100), encoded by SFUM_RS07145.
- a (9Z)-3-oxo-octadec-9-enoyl-[acp] + NADPH + H+ -> a (3R,9Z)-3-hydroxy-octadec-9-enoyl-[acp] + NADP+ in the CCO-CYTOSOL. RXN-16626 (EC 1.1.1.100), encoded by SFUM_RS07145.

Genes: SFUM_RS00605, SFUM_RS04845, SFUM_RS07145